AGORA2 Escherichia coli KTE71: Glutathione metabolism
Organism: Escherichia coli KTE71
9 reactions and 24 genes.

reaction | equation | compartment | EC | gene rule | PMID
Alanyl Aminopeptidase (Cys-Gly) | L-cysteinylglycine + H2O -> L-cysteine + Glycine | cytosol | 3.4.11.1, 3.4.11.2, 3.4.11.23, 3.4.13.-, 3.4.13.18 | (WP_001018194.1 or A1UE_RS20715) or A1UE_RS22020 or A1UE_RS08290 or A1UE_RS17160 or A1UE_RS20105 or (A1UE_RS14140 or A1UE_RS17690) or (A1UE_RS07580 or WP_000133592.1) or (A1UE_RS21800 or A1UE_RS14140 or A1UE_RS17690) | -
Gamma-Glutamylcysteine Synthetase | ATP + L-cysteine + L-glutamate -> ADP + gamma-L-Glutamyl-L-cysteine + H+ + phosphate | cytosol | 6.3.2.2 | WP_000611804.1 or WP_001130654.1 or A1UE_RS06310 | -
Glutathione Synthetase | ATP + gamma-L-Glutamyl-L-cysteine + Glycine -> ADP + Reduced glutathione + H+ + phosphate | cytosol | 6.3.2.3 | WP_000593273.1 or A1UE_RS05420 | -
Glutathione: 15-HPETE oxidoreductase | 15(S)-HPETE(1-) + 2 Reduced glutathione <-> Oxidized glutathione + H2O + (15S)-15-Hydroxy-5,8,11-cis-13-trans-eicosatetraenoate | cytosol | - | A1UE_RS11920 or WP_001154168.1 | -
glutathione disulfide reductase | 2 Reduced glutathione + NADP+ <-> Oxidized glutathione + H+ + NADPH | cytosol | 1.8.1.7 | WP_000160808.1 or A1UE_RS02445 | -
Glutathione Peroxidase | 2 Reduced glutathione + Hydrogen peroxide -> Oxidized glutathione + 2 H2O | cytosol | 1.11.1.9 | (WP_001154168.1 or A1UE_RS11920) or (WP_001154168.1 or A1UE_RS11920) | -
(5-L-Glutamyl)-L-Amino-Acid 5-Glutamyltransferase (Cyclizing) | gamma-L-Glutamyl-L-cysteine -> 5-oxoprolinate + L-cysteine | cytosol | 2.3.2.4 | WP_001219163.1 | -
5-Oxoproline Amidohydrolase (ATP-Hydrolysing) (Ir) | 5-oxoprolinate + ATP + 2 H2O -> ADP + L-glutamate + H+ + phosphate | cytosol | 3.5.2.9 | WP_000105566.1 or A1UE_RS05380 | -
trypanothione:hydroperoxide oxidoreductase | N1,N8-Bis(glutathionyl)spermidine + Hydroperoxide <-> H2O + ROH + Trypanothione disulfide | cytosol | - | WP_001068682.1 | -

Genes: WP_001018194.1, A1UE_RS20715, A1UE_RS22020, A1UE_RS08290, A1UE_RS17160, A1UE_RS20105, A1UE_RS14140, A1UE_RS17690, A1UE_RS07580, WP_000133592.1, A1UE_RS21800, WP_000611804.1, WP_001130654.1, A1UE_RS06310, A1UE_RS11920, WP_001154168.1, WP_000160808.1, A1UE_RS02445, WP_000593273.1, A1UE_RS05420, WP_000105566.1, A1UE_RS05380, WP_001068682.1, WP_001219163.1